A KEGG organism pathway
Organism: Rickettsia amblyommatis GAT-30V (Prokaryotes > Bacteria > Alphaproteobacteria > Rickettsia)
The steps and any description are KEGG's general ones. This genome's genes are matched to them by orthology.

[Reaction sequence 1 (genes listed for only part of it)]
1. Acetyl-CoA + Oxaloacetate <=> Citrate. Citrate + CoA <=> Acetyl-CoA + H2O + Oxaloacetate (R00351, EC 2.3.3.1). Catalysed by citrate synthase: gltA (MCE_00120).
2. Citrate <=> cis-Aconitate. Citrate <=> cis-Aconitate + H2O (R01325, EC 4.2.1.3). Catalysed by aconitate hydratase A / 2-methylisocitrate dehydratase: MCE_07765.
3. cis-Aconitate <=> Isocitrate. Isocitrate <=> cis-Aconitate + H2O (R01900, EC 4.2.1.3). Catalysed by aconitate hydratase A / 2-methylisocitrate dehydratase: MCE_07765.
4. Isocitrate => Glyoxylate. Reaction R00479. No gene is listed for this step.
5. Acetyl-CoA + Glyoxylate => (S)-Malate. Reaction R00472 or R00473 then R10612. No gene is listed for this step.
6. (S)-Malate <=> Oxaloacetate. (S)-Malate + NAD+ <=> Oxaloacetate + NADH + H+ (R00342, EC 1.1.1.37). Catalysed by malate dehydrogenase: MCE_03470.

[Further reactions]
* Acetyl-CoA => Acetoacetyl-CoA. 2 Acetyl-CoA <=> CoA + Acetoacetyl-CoA (R00238, EC 2.3.1.9). Catalysed by acetyl-CoA C-acetyltransferase: MCE_07270.
* Propanoyl-CoA => (S)-Methylmalonyl-CoA. ATP + Propanoyl-CoA + HCO3- <=> ADP + Orthophosphate + (S)-Methylmalonyl-CoA (R01859, EC 6.4.1.3). Catalysed by propionyl-CoA carboxylase alpha subunit: MCE_06300; propionyl-CoA carboxylase beta subunit: MCE_06305.
* Glycine => L-Serine. 5,10-Methylenetetrahydrofolate + Glycine + H2O <=> Tetrahydrofolate + L-Serine (R00945, EC 2.1.2.1). Catalysed by glycine hydroxymethyltransferase: glyA (MCE_07325).
* Glycine => Ammonia. Glycine + Tetrahydrofolate + NAD+ <=> 5,10-Methylenetetrahydrofolate + Ammonia + CO2 + NADH + H+ (R01221, EC 1.4.1.27). Catalysed by dihydrolipoyl dehydrogenase: MCE_05475, MCE_07795.
* L-Glutamate => L-Glutamine. ATP + L-Glutamate + Ammonia <=> ADP + Orthophosphate + L-Glutamine (R00253, EC 6.3.1.2). Catalysed by glutamine synthetase: MCE_04265.

This pathway is Glyoxylate and dicarboxylate metabolism - Rickettsia amblyommatis GAT-30V.
KEGG pathway ram00630
Class: Metabolism > Carbohydrate metabolism
